colupulone and cohumulone biosynthesis in [Clostridium] innocuum
Subsystem of I46 (AGStecher/OMM12-Resource), a genome-scale metabolic model of [Clostridium] innocuum. It holds 3 reactions.

1. Acetate:CoA ligase (AMP-forming), EC 6.2.1.1
   ATP + CoA + Acetate => PPi + H+ + AMP + Acetyl-CoA  (cytosol)

2. ATP:acetate adenylyltransferase, EC 6.2.1.1
   ATP + Acetate => PPi + Acetyl adenylate  (cytosol)

3. acetyl adenylate:CoA acetyltransferase, EC 6.2.1.1
   CoA + Acetyl adenylate => H+ + AMP + Acetyl-CoA  (cytosol)